One subsystem of Path2Models BMID000000140236, a genome-scale metabolic model of Azospira oryzae (strain ATCC BAA-33 / DSM 13638 / PS): 42 reactions and 57 genes.
The model assigns no subsystems; reactions are grouped by the KEGG pathway of their KEGG reaction, so a group may be only a fragment of its pathway. Arrows are two-way because the pipeline did not curate directions.

1. protoheme ferro-lyase (protoporphyrin-forming), EC 4.99.1.1
   2 H(+) + heme b <=> Fe(2+) + Protoporphyrin  (intracellular)
   Genes: Dsui_3075 or MetaCyc_GHAS_3074_MONOMER

2. protoporphyrinogen-IX:oxygen oxidoreductase, EC 1.3.3.4
   3 hydrogen peroxide + Protoporphyrin <=> protoporphyrinogen(2-) + 3 dioxygen  (intracellular)

3. Coproporphyrinogen:oxygen oxidoreductase(decarboxylating), EC 1.3.3.3
   2 H(+) + dioxygen + coproporphyrinogen III(4-) <=> 2 CO(2) + 2 H2O + protoporphyrinogen(2-)  (intracellular)
   Genes: Dsui_1597 or Dsui_0491 or Dsui_1647 or MetaCyc_GHAS_1597_MONOMER

4. coproporphyrinogen-III:S-adenosyl-L-methionine oxidoreductase(decarboxylating), EC 1.3.99.22
   2 CO(2) + 2 5'-deoxyadenosine + protoporphyrinogen(2-) + 2 L-methionine zwitterion <=> 2 S-adenosyl-L-methionine + coproporphyrinogen III(4-)  (intracellular)
   Genes: Dsui_0491 or Dsui_1647 or Dsui_1597 or MetaCyc_GHAS_491_MONOMER or MetaCyc_GHAS_1597_MONOMER or MetaCyc_GHAS_1647_MONOMER

5. S-adenosyl-L-methionine:uroporphyrin-III C-methyltransferase, EC 2.1.1.107
   H(+) + 2 S-adenosyl-L-homocysteine + dihydrosirohydrochlorin <=> 2 S-adenosyl-L-methionine + uroporphyrinogen III(8-)  (intracellular)
   Genes: Dsui_1600 or Dsui_3319

6. S-adenosyl-L-methionine:cobalt-factor-II C20-methyltransferase, EC 2.1.1.151
   H(+) + S-adenosyl-L-homocysteine + cobalt-factor III <=> S-adenosyl-L-methionine + cobalt-sirohydrochlorin  (intracellular)
   Genes: Dsui_2964

7. R05809, EC 2.1.1.131
   S-adenosyl-L-homocysteine + cobalt-precorrin 4 <=> S-adenosyl-L-methionine + cobalt-precorrin 3  (intracellular)
   Genes: Dsui_2967

8. cobalt-precorrin-4 methyltransferase, EC 2.1.1.133
   H(+) + S-adenosyl-L-homocysteine + cobalt-precorrin 5 <=> S-adenosyl-L-methionine + cobalt-precorrin 4  (intracellular)
   Genes: Dsui_2959

9. S-adenosyl-L-methionine:precorrin-4 C20-methyltransferase, EC 2.1.1.130
   H(+) + precorrin-3A(7-) + S-adenosyl-L-homocysteine <=> S-adenosyl-L-methionine + dihydrosirohydrochlorin  (intracellular)
   Genes: Dsui_2964

10. S-adenosyl-L-methionine:precorrin-3B C17-methyltransferase, EC 2.1.1.131
   2 H(+) + precorrin-4(8-) + S-adenosyl-L-homocysteine <=> precorrin-3B(7-) + S-adenosyl-L-methionine  (intracellular)
   Genes: Dsui_2967

11. S-adenosyl-L-methionine:precorrin-4 C11 methyltransferase, EC 2.1.1.133
   H(+) + precorrin-5(8-) + S-adenosyl-L-homocysteine <=> precorrin-4(8-) + S-adenosyl-L-methionine  (intracellular)
   Genes: Dsui_2959 or MetaCyc_GHAS_2958_MONOMER

12. S-Adenosyl-L-methionine:1-precorrin-6Y C5,15-methyltransferase (C-12-decarboxylating), EC 2.1.1.132
   2 H(+) + CO(2) + precorrin-8X(7-) + 2 S-adenosyl-L-homocysteine <=> 2 S-adenosyl-L-methionine + precorrin-6B  (intracellular)
   Genes: Dsui_2963

13. S-adenosyl-L-methionine:cobalt-precorrin-5B (C1)-methyltransferase, EC 2.1.1.195
   2 H(+) + S-adenosyl-L-homocysteine + cobalt-precorrin-6A <=> S-adenosyl-L-methionine + Cobalt-precorrin 5B  (intracellular)
   Genes: Dsui_2962

14. cobalt-precorrin 5A acylhydrolase, EC 3.7.1.12
   H(+) + acetaldehyde + Cobalt-precorrin 5B <=> 2 H(+) + H2O + cobalt-precorrin 5  (intracellular)
   Genes: Dsui_2965 or Dsui_2966

15. sirohydrochlorin cobalt-lyase, EC 4.99.1.3
   H(+) + cobalt-sirohydrochlorin <=> Co(2+) + sirohydrochlorin  (intracellular)
   Genes: Dsui_1827 or Dsui_2960

16. hydrogenobyrinic-acid-a,c-diamide:cobalt cobalt-ligase (ADP-forming), EC 6.6.1.2
   H2O + ATP + Co(2+) + hydrogenobyrinate a,c-diamide <=> 3 H(+) + ADP + phosphate + cob(II)yrinic acid a,c diamide(4-)  (intracellular)
   Genes: Dsui_1679 or Dsui_1919 or MetaCyc_GHAS_1679_MONOMER

17. cobyrinate:L-glutamine amido-ligase (ADP-forming), EC 6.3.5.11
   2 H(+) + 2 ADP + 2 L-glutamate + 2 phosphate + cob(II)yrinic acid a,c diamide(4-) <=> cob(II)yrinate(6-) + 2 H2O + 2 ATP + 2 L-glutamine zwitterion  (intracellular)
   Genes: Dsui_0533

18. R05814, EC 5.4.1.2
   cob(II)yrinate(6-) <=> cobalt-precorrin-8X  (intracellular)
   Genes: Dsui_2961

19. R05224, EC 6.3.5.9
   2 H2O + 2 ATP + 2 L-glutamine zwitterion + hydrogenobyrinate <=> 2 H(+) + 2 ADP + 2 L-glutamate + 2 phosphate + hydrogenobyrinate a,c-diamide  (intracellular)
   Genes: Dsui_0533 or MetaCyc_GHAS_533_MONOMER

20. L-glutamate:tRNA(Glu) ligase (AMP-forming), EC 6.1.1.17, 6.1.1.24
   ATP + L-glutamate + tRNA(Glu) <=> diphosphate(3-) + AMP + L-glutamyl-tRNA(Glu)  (intracellular)
   Genes: Dsui_2789 or MetaCyc_GHAS_2788_MONOMER

21. L-glutamate-semialdehyde: NADP+ oxidoreductase(L-glutamyl-tRNA(Glu)-forming), EC 1.2.1.70
   H(+) + NADPH + L-glutamyl-tRNA(Glu) <=> (S)-4-amino-5-oxopentanoic acid zwitterion + NADP(+) + tRNA(Glu)  (intracellular)
   Genes: Dsui_0121 or MetaCyc_GHAS_121_MONOMER

22. (S)-4-Amino-5-oxopentanoate 4,5-aminomutase, EC 5.4.3.8
   5-aminolevulinate <=> (S)-4-amino-5-oxopentanoic acid zwitterion  (intracellular)
   Genes: Dsui_0664 or MetaCyc_GHAS_664_MONOMER

23. R05222, EC 2.7.7.62
   H(+) + GTP + adenosylcobinamide phosphate(1-) <=> diphosphate(3-) + adenosylcobinamide-GDP  (intracellular)
   Genes: Dsui_0473 or MetaCyc_GHAS_473_MONOMER

24. R05223, EC 2.7.8.26
   H(+) + GMP(3-) + adenosylcobalamin <=> adenosylcobinamide-GDP + alpha-ribazole  (intracellular)
   Genes: Dsui_0471 or MetaCyc_GHAS_471_MONOMER

25. R04594, EC 3.1.3.73
   alpha-ribazole + phosphate <=> alpha-ribazole 5'-phosphate(2-) + H2O  (intracellular)
   Genes: Dsui_0470

26. Nicotinate-nucleotide:dimethylbenzimidazole phospho-D-ribosyltransferase, EC 2.4.2.21
   H(+) + alpha-ribazole 5'-phosphate(2-) + nicotinate <=> 5,6-dimethylbenzimidazole + nicotinate beta-D-ribonucleotide  (intracellular)
   Genes: Dsui_0472 or MetaCyc_GHAS_472_MONOMER

27. R05225, EC 6.3.5.10
   4 H(+) + 4 ADP + adenosylcobyrate + 4 L-glutamate + 4 phosphate <=> adenosylcob(III)yrinate a,c-diamide + 4 H2O + 4 ATP + 4 L-glutamine zwitterion  (intracellular)
   Genes: Dsui_0542 or MetaCyc_GHAS_542_MONOMER

28. ATP:cob(I)yrinic acid-a,c-diamide Cobeta-adenosyltransferase, EC 2.5.1.17
   H(+) + ATP + Cob(I)yrinate a,c diamide <=> adenosylcob(III)yrinate a,c-diamide + triphosphate(4-)  (intracellular)
   Genes: Dsui_0532 or Dsui_3424

29. ATP:cobinamide Cobeta-adenosyltransferase, EC 2.5.1.17
   H(+) + cob(I)inamide + ATP <=> triphosphate(4-) + adenosylcobinamide  (intracellular)
   Genes: Dsui_0532 or Dsui_3424 or MetaCyc_GHAS_532_MONOMER or MetaCyc_GHAS_3423_MONOMER

30. R05221, EC 2.7.1.156
   H(+) + ADP + adenosylcobinamide phosphate(1-) <=> ATP + adenosylcobinamide  (intracellular)
   Genes: Dsui_0473 or MetaCyc_GHAS_473_MONOMER

31. R06558, EC 2.7.1.156
   H(+) + GTP + adenosylcobinamide <=> H(+) + GDP(2-) + adenosylcobinamide phosphate(1-)  (intracellular)
   Genes: Dsui_0473

32. adenosylcobyric acid:(R)-1-aminopropan-2-yl phosphate ligase, EC 6.3.1.10
   H(+) + ADP + adenosylcobinamide phosphate(1-) + phosphate <=> (R)-1-ammoniopropan-2-yl phosphate(1-) + ATP + adenosylcobyrate  (intracellular)
   Genes: Dsui_0540 or Dsui_0541 or Dsui_3240 or MetaCyc_GHAS_541_MONOMER

33. adenosylcobyric acid:(R)-1-aminopropan-2-ol ligase (ADP-forming), EC 6.3.1.10
   H(+) + adenosylcobinamide + ADP + phosphate <=> (2R)-2-hydroxypropylammonium + ATP + adenosylcobyrate  (intracellular)
   Genes: Dsui_0540 or Dsui_0541 or Dsui_3240

34. adenosylcobinamide amidohydrolase, EC 3.5.1.90
   H2O + adenosylcobinamide <=> (2R)-2-hydroxypropylammonium + adenosylcobyrate  (intracellular)
   Genes: Dsui_0540 or Dsui_0541 or Dsui_3240

35. L-threonine-O-3-phosphate carboxy-lyase, EC 4.1.1.81
   H(+) + O-phosphonato-L-threonine(2-) <=> CO(2) + (R)-1-ammoniopropan-2-yl phosphate(1-)  (intracellular)
   Genes: MetaCyc_GHAS_540_MONOMER

36. Uroporphyrinogen-III carboxy-lyase, EC 4.1.1.37
   4 H(+) + uroporphyrinogen III(8-) <=> 4 CO(2) + coproporphyrinogen III(4-)  (intracellular)
   Genes: Dsui_0806 or MetaCyc_GHAS_806_MONOMER

37. Uroporphyrinogen I carboxy-lyase, EC 4.1.1.37
   4 H(+) + uroporphyrinogen I <=> 4 CO(2) + coproporphyrinogen I  (intracellular)
   Genes: Dsui_0806 or MetaCyc_GHAS_806_MONOMER

38. ATP:cob(I)alamin Co-beta-adenosyltransferase, EC 2.5.1.17
   H(+) + ATP + cob(I)alamin <=> triphosphate(4-) + adenosylcobalamin  (intracellular)
   Genes: MetaCyc_GHAS_532_MONOMER or MetaCyc_GHAS_3423_MONOMER

39. Hydroxymethylbilane hydro-lyase(cyclizing), EC 4.2.1.75
   H2O + uroporphyrinogen III(8-) <=> preuroporphyrinogen(8-)  (intracellular)
   Genes: Dsui_1601

40. porphobilinogen:(4-[2-carboxyethyl]-3-[carboxymethyl]pyrrol-2-yl)methyltransferase (hydrolysing), EC 2.5.1.61, 4.2.1.24, 4.3.1.8
   H2O + 4 porphobilinogen(1-) <=> 4 NH4(+) + preuroporphyrinogen(8-)  (intracellular)
   Genes: Dsui_1602

41. 5-aminolevulinate hydro-lyase (adding 5-aminolevulinate and cyclizing; porphobilinogen-forming), EC 4.2.1.24
   H(+) + 2 H2O + porphobilinogen(1-) <=> 2 5-aminolevulinate  (intracellular)
   Genes: Dsui_1306 or MetaCyc_GHAS_1306_MONOMER

42. Precorrin 8X 11,12-methylmutase, EC 5.4.1.2
   H(+) + precorrin-8X(7-) <=> hydrogenobyrinate  (intracellular)
   Genes: Dsui_2961 or MetaCyc_GHAS_2960_MONOMER

Subsystem: Porphyrin and chlorophyll metabolism